Sulfoquinovose metabolism - Methylobacterium sp. DM1
KEGG pathway metd00566
Organism: Methylobacterium sp. DM1 (Prokaryotes > Bacteria > Alphaproteobacteria > Methylobacterium)
Derived from the reference map by orthology, which does not show that the pathway is active here.
Only part of this genome's gene assignments is listed here.

## Reactions
- (2R)-3-Sulfolactate <=> 3-Sulfopyruvate. (2R)-3-Sulfolactate + NAD+ <=> 3-Sulfopyruvate + NADH + H+ (R07136, EC 1.1.1.37). Catalysed by malate dehydrogenase: mdh (C0214_09615).
